KBase model GCF_001676765.1: Histidine metabolism
Organism: Mesorhizobium loti NZP2037
16 reactions and 36 genes.
The model file names no subsystems; reactions are grouped by the subsystem or pathway that their identifiers have in BiGG, VMH, KEGG or MetaCyc, so a group may be only a fragment of its pathway.

reaction | equation | compartment | EC | gene rule | PMID
5-Amino-2-oxopentanoate:2-oxoglutarate aminotransferase | 2-Oxoglutarate + L-histidinol-phosphate <=> L-Glutamate + imidazole acetol-phosphate | cytosol | 2.6.1.9 | A9174_RS07885 and A9174_RS30140 and A9174_RS33030 and A9174_RS27480 | -
N-Formyl-L-glutamate amidohydrolase | H2O + N-Formyl-L-glutamate <=> L-Glutamate + Formate | cytosol | 3.5.1.68 | A9174_RS09690 and A9174_RS24360 and A9174_RS25775 | -
1-(5-phospho-D-ribosyl)-ATP:diphosphate phospho-alpha-D-ribosyl-transferase | ATP + PRPP => PPi + H+ + Phosphoribosyl-ATP | cytosol | 2.4.2.17 | A9174_RS14420 or A9174_RS14415 | -
Phosphoribosyl-ATP pyrophosphohydrolase | H2O + Phosphoribosyl-ATP => PPi + 2 H+ + Phosphoribosyl-AMP | cytosol | 3.6.1.31 | A9174_RS02285 and A9174_RS21285 | -
1-(5-phospho-D-ribosyl)-AMP 1,6-hydrolase | H2O + Phosphoribosyl-AMP <=> phosphoribosylformiminoaicar-phosphate | cytosol | 3.5.4.19 | A9174_RS02285 and A9174_RS21285 | -
N-(5'-Phospho-D-ribosylformimino)-5-amino-1- (5''-phospho-D-ribosyl)-4-imidazolecarboxamide ketol-isomerase | H+ + phosphoribosylformiminoaicar-phosphate <=> phosphoribulosylformimino-AICAR-phosphate | cytosol | 5.3.1.16 | A9174_RS02300 | -
Imidazole-glycerol-3-phosphate synthase | L-Glutamine + phosphoribulosylformimino-AICAR-phosphate => L-Glutamate + 2 H+ + D-erythro-imidazol-glycerol-phosphate + AICAR | cytosol | 2.4.2.-, 4.1.3.-, 4.3.2.10 | A9174_RS02305 and A9174_RS02290 | -
D-erythro-1-(Imidazol-4-yl)glycerol 3-phosphate hydro-lyase | D-erythro-imidazol-glycerol-phosphate => H2O + imidazole acetol-phosphate | cytosol | 4.2.1.19 | A9174_RS02315 | -
L-Histidinol-phosphate phosphohydrolase | H2O + L-histidinol-phosphate => Phosphate + L-Histidinol | cytosol | 3.1.3.15 | A9174_RS09695 | -
L-Histidinol:NAD+ oxidoreductase | NAD + L-Histidinol <=> NADH + H+ + L-Histidinal | cytosol | 1.1.1.23 | A9174_RS12660 and A9174_RS30060 | -
L-Histidinal:NAD+ oxidoreductase | H2O + NAD + L-Histidinal => NADH + 2 H+ + L-Histidine | cytosol | 1.1.1.23 | A9174_RS12660 and A9174_RS30060 | -
L-histidine ammonia-lyase (urocanate-forming) | L-Histidine => NH3 + Urocanate | cytosol | 4.3.1.3 | A9174_RS24185 and A9174_RS25780 | -
4,5-Dihydro-4-oxo-5-imidazolepropanoate hydro-lyase | H+ + 4-Imidazolone-5-propanoate <=> H2O + Urocanate | cytosol | 4.2.1.49 | A9174_RS25765 | -
4-imidazolone-5-propanoate amidohydrolase | H2O + H+ + 4-Imidazolone-5-propanoate => N-Formimino-L-glutamate | cytosol | 3.5.2.7 | A9174_RS25785 | -
N-Formimino-L-glutamate iminohydrolase | H2O + N-Formimino-L-glutamate <=> NH3 + N-Formyl-L-glutamate | cytosol | 3.5.3.13 | A9174_RS25790 | -
Imidazole acetaldehyde:NAD+ oxidoreductase | H2O + NAD + Imidazole acetaldehyde => NADH + 2 H+ + 4-Imidazoleacetate | cytosol | 1.2.1.3 | A9174_RS13805 and A9174_RS31735 and A9174_RS35335 and A9174_RS03400 and A9174_RS15570 and A9174_RS30440 and A9174_RS09560 and A9174_RS13305 and A9174_RS35585 and A9174_RS05940 and A9174_RS32180 and A9174_RS15965 and A9174_RS05430 | -